One subsystem of P1_B6 (Mvgnu/glyclact), a genome-scale metabolic model of an organism or community that the file does not name: 26 reactions and 28 genes.
The model file names no subsystems; reactions are grouped by the subsystem or pathway that their identifiers have in BiGG, VMH, KEGG or MetaCyc, so a group may be only a fragment of its pathway.

1. O acetylhomoserine  thiol  lyase, EC 2.5.1.49
   O Acetyl L homoserine + Hydrogen sulfide => Acetate + H+ + L-Homocysteine  (cytosol)
   Genes: ODOCAPHA_00153

2. Metb1 (rev), EC 2.5.1.48
   O Acetyl L homoserine + L-Cysteine <=> Acetate + L-Cystathionine + H+  (cytosol)
   Genes: ODOCAPHA_00153

3. Cystathionine g lyase, EC 4.4.1.1
   L-Cystathionine + H2O => 2-Oxobutanoate + L-Cysteine + Ammonium  (cytosol)
   Genes: ODOCAPHA_00153

4. O-succinylhomoserine lyase (L-cysteine), EC 2.5.1.48
   L-Cysteine + O-Succinyl-L-homoserine => L-Cystathionine + H+ + Succinate  (cytosol)
   Genes: ODOCAPHA_00153 or ODOCAPHA_04288

5. Cystathionine b-lyase, EC 4.4.1.8
   L-Cystathionine + H2O => L-Homocysteine + Ammonium + Pyruvate  (cytosol)
   Genes: ODOCAPHA_02605 or ODOCAPHA_02956 or ODOCAPHA_04510

6. Homocysteine S-methyltransferase, EC 2.1.1.10
   S-Adenosyl-L-methionine + L-Homocysteine => S-Adenosyl-L-homocysteine + H+ + L-Methionine  (cytosol)
   Genes: ODOCAPHA_01105 or ODOCAPHA_03341

7. S-adenosylhomocysteine nucleosidase, EC 3.2.2.9
   S-Adenosyl-L-homocysteine + H2O => Adenine + S-Ribosyl-L-homocysteine  (cytosol)
   Genes: ODOCAPHA_03417 or ODOCAPHA_03418

8. S-ribosylhomocysteine cleavage enzyme, EC 4.4.1.21
   S-Ribosyl-L-homocysteine => 4,5-dihydroxy-2,3-pentanedione + L-Homocysteine  (cytosol)
   Genes: ODOCAPHA_04454

9. Autoinducer-2 kinase
   ATP + 4,5-dihydroxy-2,3-pentanedione => ADP + (4S)-4-hydroxy-5-phosphonooxypentane-2,3-dione + H+  (cytosol)
   Genes: ODOCAPHA_01882

10. Phospho-AI-2 isomerase
   (4S)-4-hydroxy-5-phosphonooxypentane-2,3-dione => 3-hydroxy-5-phosphonooxypentane-2,4-dione  (cytosol)
   Genes: ODOCAPHA_01889

11. 3-hydroxy-2,4-pentadione 5-phosphate thiolase
   CoA + 3-hydroxy-5-phosphonooxypentane-2,4-dione => Acetyl-CoA + Dihydroxyacetone phosphate  (cytosol)
   Genes: ODOCAPHA_01888

12. 4,5-dihydroxy-2,3-pentanedione cyclization (spontaneous)
   4,5-dihydroxy-2,3-pentanedione => (2R,4S)-2-methyl-2,4-dihydroxydihydrofuran-3-one  (cytosol)
   Genes: none (spontaneous)

13. (2R,4S)-2-methyl-2,3,3,4-tetrahydroxytetrahydrofuran synthesis (spontaneous)
   H2O + (2R,4S)-2-methyl-2,4-dihydroxydihydrofuran-3-one => (2R,4S)-2-methyl-2,3,3,4-tetrahydroxytetrahydrofuran  (cytosol)
   Genes: none (spontaneous)

14. Homocysteine Methyltransferase, EC 2.1.1.10
   L-Homocysteine + S-Methyl-L-methionine => H+ + 2 L-Methionine  (cytosol)
   Genes: ODOCAPHA_01105

15. Methionine transaminase, EC 2.6.1.5, 2.6.1.57
   4-Methylthio-2-oxobutanoate + L-Glutamate <=> 2-Oxoglutarate + H+ + L-Methionine  (cytosol)
   Genes: ODOCAPHA_04405

16. Methionine adenosyltransferase, EC 2.5.1.6
   ATP + H2O + L-Methionine => S-Adenosyl-L-methionine + Phosphate + Diphosphate  (cytosol)
   Genes: ODOCAPHA_03904

17. Cytosine 5 methyltransferase, EC 2.1.1.37
   S-Adenosyl-L-methionine + Cytosine <=> 5-Methylcytosine + S-Adenosyl-L-homocysteine + H+  (cytosol)

18. Methionine g lyase, EC 4.4.1.11
   H2O + L-Methionine => 2-Oxobutanoate + Methanethiol + Ammonium  (cytosol)
   Genes: ODOCAPHA_01595

19. O acetylhomoserine  thiol  lyase, EC 2.5.1.49
   O Acetyl L homoserine + Methanethiol => Acetate + H+ + L-Methionine  (cytosol)

20. Methionine synthase, EC 2.1.1.13
   5-Methyltetrahydrofolate + L-Homocysteine => H+ + L-Methionine + 5,6,7,8-Tetrahydrofolate  (cytosol)
   Genes: ODOCAPHA_00083 or ODOCAPHA_04443 or ODOCAPHA_04588

21. O-succinylhomoserine lyase (H2S), EC 2.5.1.-, 2.5.1.48
   Hydrogen sulfide + O-Succinyl-L-homoserine <=> H+ + L-Homocysteine + Succinate  (cytosol)
   Genes: ODOCAPHA_00153

22. Acireductone dioxygenase, EC 1.13.11.54
   1,2-Dihydroxy-5-(methylthio)pent-1-en-3-one + O2 => 4-Methylthio-2-oxobutanoate + Formate + H+  (cytosol)

23. Homoserine O-succinyltransferase, EC 2.3.1.46
   L-Homoserine + Succinyl-CoA => CoA + O-Succinyl-L-homoserine  (cytosol)
   Genes: ODOCAPHA_04448

24. O succinylhomoserine lyase  elimination   reversible, EC 2.5.1.48, 4.2.99.9
   H2O + O-Succinyl-L-homoserine => 2-Oxobutanoate + H+ + Ammonium + Succinate  (cytosol)
   Genes: ODOCAPHA_00153

25. L-methionine-S-oxide reductase, EC 1.8.4.13, 1.8.4.14
   L-Methionine Sulfoxide + Reduced thioredoxin => H2O + L-Methionine + Oxidized thioredoxin  (cytosol)
   Genes: ODOCAPHA_00402 or ODOCAPHA_01260 or (ODOCAPHA_01610 and ODOCAPHA_03690) or (ODOCAPHA_01610 and ODOCAPHA_04631) or (ODOCAPHA_03518 and ODOCAPHA_03690) or (ODOCAPHA_03518 and ODOCAPHA_04631)

26. L-methionine-R-sulfoxide reductase, EC 1.8.4.14
   L-methionine-R-sulfoxide + Reduced thioredoxin => H2O + L-Methionine + Oxidized thioredoxin  (cytosol)
   Genes: ODOCAPHA_00402 or ODOCAPHA_01260 or ODOCAPHA_03690 or ODOCAPHA_04631 or (ODOCAPHA_00576 and ODOCAPHA_03690) or (ODOCAPHA_00576 and ODOCAPHA_04631) or (ODOCAPHA_00620 and ODOCAPHA_03690) or (ODOCAPHA_00620 and ODOCAPHA_04631)

Genes: ODOCAPHA_03417, ODOCAPHA_03418, ODOCAPHA_00153, ODOCAPHA_01882, ODOCAPHA_04405, ODOCAPHA_02605, ODOCAPHA_02956, ODOCAPHA_04510, ODOCAPHA_01105, ODOCAPHA_03341, ODOCAPHA_04448, ODOCAPHA_03904, ODOCAPHA_01595, ODOCAPHA_00083, ODOCAPHA_04443, ODOCAPHA_04588, ODOCAPHA_00402, ODOCAPHA_01260, ODOCAPHA_01610, ODOCAPHA_03690, ODOCAPHA_04631, ODOCAPHA_03518, ODOCAPHA_00576, ODOCAPHA_00620, ODOCAPHA_01889, ODOCAPHA_01888, ODOCAPHA_04454, ODOCAPHA_04288

Subsystem: Methionine Metabolism